Transport in Bacillus subtilis
Subsystem of 1423.0 (lanl/friendlyNets), a genome-scale metabolic model of Bacillus subtilis. It holds 136 reactions and 199 genes.
The model file names no subsystems; reactions are grouped by the subsystem or pathway that their identifiers have in BiGG, VMH, KEGG or MetaCyc, so a group may be only a fragment of its pathway.

reaction | equation | compartment | EC | gene rule | PMID
rxn05561_c0: Transport of dicarboxylates, extracellular | H+ [extracellular space] + Fumarate [extracellular space] <=> Fumarate [cytosol] + H+ [cytosol] | several | 2.A.56.-.- | WP_014475862.1 or WP_038428380.1 | -
rxn05625_c0: nitrite transport in via proton symport, reversible | Nitrite [extracellular space] + H+ [extracellular space] <=> Nitrite [cytosol] + H+ [cytosol] | several | - | WP_264099346.1 or WP_003246358.1 | -
rxn09003_c0: Nitrate reductase (Menaquinol-8) (periplasm) | 2 H+ [cytosol] + Nitrate [cytosol] + Menaquinol 8 [cytosol] <=> H2O [cytosol] + 2 H+ [extracellular space] + Nitrite [cytosol] + Menaquinone 8 [cytosol] | several | - | WP_264099452.1 or WP_264099451.1 or (WP_264099344.1 and WP_019712381.1 and WP_003242665.1 and WP_264099345.1) | -
rxn14427_c0: Nitrate reductase cytochrome-c type (2 protons translocated) | Cytochrome-C-red [cytosol] + 3 H+ [extracellular space] + Nitrate [cytosol] <=> Cytochrome-C-ox [cytosol] + H2O [cytosol] + Nitrite [cytosol] | several | - | WP_014475751.1 or WP_264099452.1 or WP_264099451.1 or WP_019712381.1 or WP_264099344.1 or WP_264099345.1 or WP_003242665.1 | -
rxn08734_c0: hydrogenase (ubiquinone-8: 2 protons) (periplasm) | H2 [cytosol] + Ubiquinone-8 [cytosol] + 2 H+ [cytosol] => Ubiquinol-8 [cytosol] + 2 H+ [extracellular space] | several | 1.18.99.1 | WP_003229073.1 or WP_003243795.1 | -
rxn05654_c0: Transport of succinate, extracellular | Succinate [extracellular space] + H+ [extracellular space] <=> Succinate [cytosol] + H+ [cytosol] | several | 2.A.56.-.- | WP_014475862.1 or WP_038428380.1 | -
rxn05614_c0: L-methionine R-oxide transport via ABC system | L-methionine R-oxide [extracellular space] + H2O [cytosol] + ATP [cytosol] => L-methionine R-oxide [cytosol] + ADP [cytosol] + Phosphate [cytosol] + H+ [cytosol] | several | - | WP_015251270.1 and (WP_021480560.1 or WP_264099600.1) | -
rxn10344_c0: Lead (Pb+2) ABC transporter | Pb [cytosol] + H2O [cytosol] + ATP [cytosol] => Pb [extracellular space] + ADP [cytosol] + Phosphate [cytosol] + H+ [cytosol] | several | - | WP_264099920.1 or WP_167408107.1 | -
rxn05505_c0: arsenobetaine transport in via proton symport | ARSENOBETAINE [extracellular space] + H+ [extracellular space] <=> ARSENOBETAINE [cytosol] + H+ [cytosol] | several | - | WP_015384403.1 | -
rxn11268_c0: phosphate ABC transporter permease protein | PPi [cytosol] + H+ [cytosol] => PPi [extracellular space] + H+ [extracellular space] | several | - | WP_003232642.1 | -
rxn05647_c0: salicin transport via PEP:Pyr PTS | Salicin [extracellular space] + Phosphoenolpyruvate [cytosol] <=> Salicin-6P [cytosol] + Pyruvate [cytosol] | several | - | WP_213420076.1 and WP_014478952.1 | -
rxn05569_c0: D-glucosamine transport via PEP:Pyr PTS | GLUM [extracellular space] + Phosphoenolpyruvate [cytosol] <=> D-Glucosamine phosphate [cytosol] + Pyruvate [cytosol] | several | - | WP_213420076.1 and WP_014478952.1 | -
rxn05560_c0: D-fructose transport via PEP:Pyr PTS | D-Fructose [extracellular space] + Phosphoenolpyruvate [cytosol] <=> D-fructose-1-phosphate [cytosol] + Pyruvate [cytosol] | several | - | WP_213379367.1 or WP_003246144.1 or (WP_213420076.1 and WP_014478952.1) or WP_003229834.1 or WP_003229833.1 or WP_213379367.1 or WP_213379367.1 or WP_004399158.1 | -
rxn05617_c0: mannitol transport via PEP:Pyr PTS | D-Mannitol [extracellular space] + Phosphoenolpyruvate [cytosol] <=> D-mannitol-1-phosphate [cytosol] + Pyruvate [cytosol] | several | - | (WP_213420076.1 and WP_014478952.1) or WP_264099471.1 or WP_264099472.1 or WP_264099471.1 or WP_264099472.1 or WP_264099471.1 or WP_264099472.1 | -
rxn05607_c0: maltose transport via PEP:Pyr PTS | Maltose [extracellular space] + Phosphoenolpyruvate [cytosol] <=> maltose-6-phosphate [cytosol] + Pyruvate [cytosol] | several | - | (WP_213420076.1 and WP_014478952.1) or WP_003233606.1 or WP_003233606.1 | -
rxn05655_c0: sucrose transport via PEP:Pyr PTS | Sucrose [extracellular space] + Phosphoenolpyruvate [cytosol] <=> 6-Phosphosucrose [cytosol] + Pyruvate [cytosol] | several | - | (WP_213420076.1 and WP_014478952.1) or WP_029318665.1 or WP_029318665.1 | -
rxn05567_c0: Galactitol transport via PEP:Pyr PTS | Dulcose [extracellular space] + Phosphoenolpyruvate [cytosol] <=> Galactitol 1-phosphate [cytosol] + Pyruvate [cytosol] | several | - | WP_213420076.1 and WP_014478952.1 | -
rxn05485_c0: N-Acetyl-D-glucosamine transport via PEP:Pyr PTS | N-Acetyl-D-glucosamine [extracellular space] + Phosphoenolpyruvate [cytosol] <=> Pyruvate [cytosol] + N-Acetyl-D-glucosamine 6-phosphate [cytosol] | several | - | WP_213420076.1 and WP_014478952.1 | -
rxn05501_c0: arbutin transport via PEP:Pyr PTS | Ursin [extracellular space] + Phosphoenolpyruvate [cytosol] <=> Arbutin-6P [cytosol] + Pyruvate [cytosol] | several | - | WP_213420076.1 and WP_014478952.1 | -
rxn09242_c0: D-sorbitol transport via PEP:Pyr PTS (periplasm) | Phosphoenolpyruvate [cytosol] + Sorbitol [extracellular space] <=> Sorbitol 6-phosphate [cytosol] + Pyruvate [cytosol] | several | - | WP_213420076.1 and WP_014478952.1 | -
rxn05610_c0: D-mannose transport via PEP:Pyr PTS | D-Mannose [extracellular space] + Phosphoenolpyruvate [cytosol] <=> D-mannose-6-phosphate [cytosol] + Pyruvate [cytosol] | several | - | WP_264099697.1 or WP_264099697.1 or WP_264099697.1 or (WP_213420076.1 and WP_014478952.1) | -
rxn05226_c0: D-glucose transport via PEP:Pyr PTS | D-Glucose [extracellular space] + Phosphoenolpyruvate [cytosol] <=> Pyruvate [cytosol] + D-glucose-6-phosphate [cytosol] | several | - | (WP_213420076.1 and WP_014478952.1) or WP_106073723.1 or WP_029727001.1 or WP_003154654.1 or WP_264099397.1 or WP_029727001.1 or WP_029727001.1 | -
rxn02005_c0: trehalose transport via PEP:Pyr PTS | TRHL [extracellular space] + Phosphoenolpyruvate [cytosol] <=> Pyruvate [cytosol] + Trehalose 6-phosphate [cytosol] | several | - | (WP_213420076.1 and WP_014478952.1) or WP_106074025.1 or WP_106074025.1 | -
rxn05518_c0: cellobiose transport via PEP:Pyr PTS | CELB [extracellular space] + Phosphoenolpyruvate [cytosol] <=> Pyruvate [cytosol] + cellobiose 6-phoshate [cytosol] | several | - | WP_003227313.1 or WP_033884872.1 or WP_015250911.1 or WP_003218755.1 or WP_003218755.1 | -
rxn08048_c0: N-acetylmuramate transport via PEP:Pyr PTS (periplasm) | N-Acetylmuramate [extracellular space] + Phosphoenolpyruvate [cytosol] <=> Pyruvate [cytosol] + MurNAc 6-phosphate [cytosol] | several | - | WP_015715132.1 or WP_015715132.1 | -
rxn05221_c0: Na+/Proline-L symporter | L-Proline [extracellular space] + Na+ [extracellular space] <=> L-Proline [cytosol] + Na+ [cytosol] | several | - | WP_010886399.1 | -
rxn05516_c0: Cadmium-translocating P-type ATPase | Cd2+ [cytosol] + H2O [cytosol] + ATP [cytosol] => Cd2+ [extracellular space] + ADP [cytosol] + Phosphate [cytosol] + H+ [cytosol] | several | 3.6.3.3, 3.6.3.46, 3.A.3.-.- | WP_264099920.1 or WP_167408107.1 | -
rxn05517_c0: cadminum transport out via antiport | H+ [extracellular space] + K+ [extracellular space] + Cd2+ [cytosol] <=> H+ [cytosol] + K+ [cytosol] + Cd2+ [extracellular space] | several | - | WP_264099073.1 | -
rxn05598_c0: ATP phosphohydrolase (disaccharide-importing) | LACT [extracellular space] + H2O [cytosol] + ATP [cytosol] => ADP [cytosol] + Phosphate [cytosol] + H+ [cytosol] + LACT [cytosol] | several | 3.6.3.18 | WP_160244170.1 and WP_015252615.1 | -
rxn08192_c0: Cob(1)alamin transport via ABC system (periplasm) | Cbl [extracellular space] + H2O [cytosol] + ATP [cytosol] => Cbl [cytosol] + ADP [cytosol] + Phosphate [cytosol] + H+ [cytosol] | several | 3.6.3.33 | WP_167408513.1 or WP_264099251.1 or WP_264099250.1 | -
rxn09661_c0: L-sorbitol transport via passive diffusion | D-Gulitol [extracellular space] <=> D-Gulitol [cytosol] | several | - | WP_038427472.1 | -
rxn05514_c0: calcium transport in/out via proton antiporter | Ca2+ [cytosol] + H+ [extracellular space] <=> Ca2+ [extracellular space] + H+ [cytosol] | several | 2.A.19.-.- | WP_003233658.1 | -
rxn05578_c0: glycerol-3-phosphate transport in via proton symport | Glycerol-3-phosphate [extracellular space] + H+ [extracellular space] <=> H+ [cytosol] + Glycerol-3-phosphate [cytosol] | several | - | WP_003246460.1 | -
rxn05500_c0: L-arabinose transport via proton symport | L-Arabinose [extracellular space] + H+ [extracellular space] <=> L-Arabinose [cytosol] + H+ [cytosol] | several | - | WP_003243899.1 | -
rxn05526_c0: chromate transport out via proton antiport | chromate [cytosol] + H+ [extracellular space] <=> chromate [extracellular space] + H+ [cytosol] | several | 2.A.51.-.- | WP_014481123.1 or WP_069322949.1 | -
rxn05539_c0: oligopeptide-transporting ATPase | Cys-Gly [extracellular space] + H2O [cytosol] + ATP [cytosol] => Cys-Gly [cytosol] + ADP [cytosol] + Phosphate [cytosol] + H+ [cytosol] | several | 3.6.3.23, 3.A.1.5.- | WP_014476568.1 or WP_003245446.1 or WP_029727040.1 or WP_264099905.1 | -
rxn12405_c0: transport of (r)-3-hydroxybutanoate [extraorganism-cytosol](passive) | (R)-3-Hydroxybutanoate [extracellular space] <=> (R)-3-Hydroxybutanoate [cytosol] | several | - | WP_264099375.1 | -
rxn05571_c0: D-gluconate transport via proton symport, reversible | GLCN [extracellular space] + H+ [extracellular space] <=> GLCN [cytosol] + H+ [cytosol] | several | - | WP_015251887.1 or WP_019712612.1 | -
rxn05466_c0: Ammonia transport via diffusion | NH3 [extracellular space] <=> NH3 [cytosol] | several | - | WP_015251031.1 | -
rxn05648_c0: D-sorbitol transport in via proton symport | Sorbitol [extracellular space] + H+ [extracellular space] <=> Sorbitol [cytosol] + H+ [cytosol] | several | - | WP_038427472.1 | -
rxn08153_c0: arginine/ornithine antiporter (periplasm) | L-Arginine [extracellular space] + Ornithine [cytosol] <=> Ornithine [extracellular space] + L-Arginine [cytosol] | several | - | WP_003228445.1 | -
rxn05303_c0: ARGt2 | L-Arginine [extracellular space] + H+ [extracellular space] <=> L-Arginine [cytosol] + H+ [cytosol] | several | - | WP_021481073.1 | -
rxn05585_c0: hexanesulfonate transport via ABC system | hexanesulfonate [extracellular space] + H2O [cytosol] + ATP [cytosol] => hexanesulfonate [cytosol] + ADP [cytosol] + Phosphate [cytosol] + H+ [cytosol] | several | - | WP_029317518.1 or WP_010886451.1 or WP_015715548.1 | -
rxn05145_c0: phosphate-transporting ATPase | Phosphate [extracellular space] + H2O [cytosol] + ATP [cytosol] => ADP [cytosol] + 2 Phosphate [cytosol] + H+ [cytosol] | several | 3.6.3.27, 3.A.1.7.-, 7.3.2.1 | WP_015384102.1 or WP_014480273.1 or WP_264099584.1 or WP_014479731.1 or WP_015714539.1 or WP_029317900.1 or WP_014477352.1 or WP_033884719.1 | -
rxn05564_c0: Proline-specific permease | GABA [extracellular space] + H+ [extracellular space] <=> GABA [cytosol] + H+ [cytosol] | several | - | WP_003233998.1 | -
rxn05219_c0: nonpolar-amino-acid-transporting ATPase | L-Methionine [extracellular space] + H2O [cytosol] + ATP [cytosol] => ADP [cytosol] + Phosphate [cytosol] + L-Methionine [cytosol] + H+ [cytosol] | several | 3.6.3.22 | WP_003242531.1 or (WP_015251270.1 and (WP_021480560.1 or WP_264099600.1)) | -
rxn10113_c0: cytochrome oxidase bo3 (ubiquinol-8: 2.5 protons) | 0.5 O2 [cytosol] + 2.5 H+ [cytosol] + Ubiquinol-8 [cytosol] => H2O [cytosol] + 2.5 H+ [extracellular space] + Ubiquinone-8 [cytosol] | several | - | ((WP_046381291.1 or WP_003244559.1) and (WP_003229073.1 or WP_003243795.1)) or WP_003222512.1 | -
rxn05211_c0: Transport of citrate, extracellular | Citrate [extracellular space] + H+ [extracellular space] <=> Citrate [cytosol] + H+ [cytosol] | several | 2.A.1.6.- | WP_264099076.1 or WP_003227205.1 or WP_003242978.1 or WP_003227271.1 or WP_003244241.1 | -
rxn05184_c0: Choline ABC transport | Choline sulfate [extracellular space] + H2O [cytosol] + ATP [cytosol] => Choline sulfate [cytosol] + ADP [cytosol] + Phosphate [cytosol] + H+ [cytosol] | several | - | WP_003243370.1 or WP_116315861.1 | -
rxn05159_c0: choline transport via ABC system | Choline [extracellular space] + H2O [cytosol] + ATP [cytosol] => ADP [cytosol] + Phosphate [cytosol] + H+ [cytosol] + Choline [cytosol] | several | - | WP_069322906.1 or WP_015384655.1 or WP_003228370.1 or WP_003228349.1 or WP_003244403.1 or WP_264099263.1 or WP_003243370.1 or WP_116315861.1 | -
rxn05292_c0: FE3t4 | fe3 [extracellular space] => fe3 [cytosol] | several | - | WP_032722722.1 and WP_063334857.1 | -
rxn05205_c0: Transport of deoxycytidine, extracellular | Deoxycytidine [extracellular space] + H+ [extracellular space] <=> H+ [cytosol] + Deoxycytidine [cytosol] | several | - | WP_003244143.1 or WP_003228710.1 or WP_003227216.1 | -
rxn05552_c0: ethanesulfonate transport via ABC system | ethanesulfonate [extracellular space] + H2O [cytosol] + ATP [cytosol] => ethanesulfonate [cytosol] + ADP [cytosol] + Phosphate [cytosol] + H+ [cytosol] | several | - | WP_029317518.1 or WP_010886451.1 or WP_015715548.1 | -
rxn05681_c0: 2-dehydro-3-deoxy-D-gluconate transport via proton symport, reversible | 2-keto-3-deoxygluconate [extracellular space] + H+ [extracellular space] <=> H+ [cytosol] + 2-keto-3-deoxygluconate [cytosol] | several | - | WP_014477146.1 | -
rxn05671_c0: D-xylose transport in via proton symport | Xylose [extracellular space] + H+ [extracellular space] <=> H+ [cytosol] + Xylose [cytosol] | several | - | WP_003231671.1 or WP_003243899.1 | -
rxn05188_c0: ferrichrome transport via ABC system | Ferrichrome [extracellular space] + H2O [cytosol] + ATP [cytosol] => Ferrichrome [cytosol] + ADP [cytosol] + Phosphate [cytosol] + H+ [cytosol] | several | - | (WP_003243506.1 and WP_264099557.1) or WP_264099252.1 or WP_042978069.1 | -
rxn05183_c0: D-methionine transport via ABC system | D-Methionine [extracellular space] + H2O [cytosol] + ATP [cytosol] => D-Methionine [cytosol] + ADP [cytosol] + Phosphate [cytosol] + H+ [cytosol] | several | 7.4.2.j | WP_015251270.1 and (WP_021480560.1 or WP_264099600.1) | -
rxn05217_c0: Aspartate-H+ symport | L-Aspartate [extracellular space] + H+ [extracellular space] <=> L-Aspartate [cytosol] + H+ [cytosol] | several | - | WP_003245579.1 or WP_003234847.1 or WP_003234847.1 or WP_003228228.1 | -
rxn05193_c0: Butyro-betaine ABC transport | Butyro-betaine [extracellular space] + H2O [cytosol] + ATP [cytosol] => Butyro-betaine [cytosol] + ADP [cytosol] + Phosphate [cytosol] + H+ [cytosol] | several | - | WP_003234703.1 and WP_003234700.1 and WP_003246301.1 | -
rxn12848_c0: Gly-Cys ABC transporters | Gly-Cys [extracellular space] + H2O [cytosol] + ATP [cytosol] => ADP [cytosol] + Phosphate [cytosol] + H+ [cytosol] + Gly-Cys [cytosol] | several | 3.A.1.5.- | WP_003232965.1 or WP_072173823.1 or WP_033884972.1 or WP_003245567.1 or WP_014476428.1 | -
rxn05574_c0: D-glucuronate transport via proton symport, reversible | Glucuronate [extracellular space] + H+ [extracellular space] <=> Glucuronate [cytosol] + H+ [cytosol] | several | 2.A.1.14.- | WP_128471754.1 | -
rxn05202_c0: Xanthine ion-coupled transport | XAN [extracellular space] + H+ [extracellular space] <=> H+ [cytosol] + XAN [cytosol] | several | 2.A.40.-.- | WP_029726797.1 or WP_015384975.1 or WP_029726797.1 | -
rxn05682_c0: allantoin transport in via proton symport | Allantoin [extracellular space] + H+ [extracellular space] <=> H+ [cytosol] + Allantoin [cytosol] | several | - | WP_003243156.1 | -
rxn05645_c0: riboflavin transport in via proton symport | Riboflavin [extracellular space] + H+ [extracellular space] <=> H+ [cytosol] + Riboflavin [cytosol] | several | - | WP_004399159.1 | -
rxn05673_c0: D-galacturonate transport via proton symport, reversible | D-Galacturonate [extracellular space] + H+ [extracellular space] <=> H+ [cytosol] + D-Galacturonate [cytosol] | several | 2.A.1.14.- | WP_128471754.1 | -
rxn05148_c0: Heme transport via ABC system | Heme [extracellular space] + H2O [cytosol] + ATP [cytosol] => ADP [cytosol] + Phosphate [cytosol] + Heme [cytosol] + H+ [cytosol] | several | - | WP_003243506.1 and WP_042978069.1 and WP_264099557.1 | -
rxn05566_c0: D-galactose transport in via proton symport | Galactose [extracellular space] + H+ [extracellular space] <=> H+ [cytosol] + Galactose [cytosol] | several | - | WP_003243899.1 | -
rxn05527_c0: cytosine transport in via proton symport | Cytosine [extracellular space] + H+ [extracellular space] <=> Cytosine [cytosol] + H+ [cytosol] | several | - | WP_003244111.1 | -
rxn05216_c0: Na+ Glutamine symporter | L-Glutamine [extracellular space] + Na+ [extracellular space] <=> L-Glutamine [cytosol] + Na+ [cytosol] | several | - | WP_003234831.1 | -
rxn08661_c0: glycine transport in via sodium symport (periplasm) | Glycine [extracellular space] + Na+ [extracellular space] <=> Glycine [cytosol] + Na+ [cytosol] | several | - | WP_015252561.1 | -
rxn05207_c0: Na+/malate symporter | L-Malate [extracellular space] + Na+ [extracellular space] <=> L-Malate [cytosol] + Na+ [cytosol] | several | - | WP_015383080.1 | -
rxn05605_c0: Maltose permease MAL31 | H+ [extracellular space] + L-Malate [extracellular space] <=> H+ [cytosol] + L-Malate [cytosol] | several | 2.A.56.-.- | WP_003227271.1 or WP_003244241.1 or WP_015383080.1 | -
rxn05170_c0: Maltose-ABC transport | H2O [cytosol] + ATP [cytosol] + Maltose [extracellular space] => ADP [cytosol] + Phosphate [cytosol] + H+ [cytosol] + Maltose [cytosol] | several | 3.6.3.18, 3.6.3.19, 3.A.1.1.- | WP_014477909.1 or WP_198878484.1 or WP_021480666.1 or WP_264099289.1 or WP_086344340.1 or WP_264099288.1 or WP_264099275.1 or WP_069322444.1 or WP_003233835.1 or WP_029946384.1 or WP_014477910.1 | -
rxn05602_c0: L-lactate reversible transport via proton symport | L-Lactate [extracellular space] + H+ [extracellular space] <=> H+ [cytosol] + L-Lactate [cytosol] | several | - | WP_061891262.1 or WP_264099276.1 | -
rxn05594_c0: Isethionate transport via ABC system | Isethionate [extracellular space] + H2O [cytosol] + ATP [cytosol] => Isethionate [cytosol] + ADP [cytosol] + Phosphate [cytosol] + H+ [cytosol] | several | - | WP_029317518.1 or WP_010886451.1 or WP_015715548.1 | -
rxn05512_c0: butanesulfonate transport via ABC system | butanesulfonate [extracellular space] + H2O [cytosol] + ATP [cytosol] => ADP [cytosol] + Phosphate [cytosol] + H+ [cytosol] + butanesulfonate [cytosol] | several | - | WP_029317518.1 or WP_010886451.1 or WP_015715548.1 | -
rxn05181_c0: Glycine betaine transport via ABC system | BET [extracellular space] + H2O [cytosol] + ATP [cytosol] => ADP [cytosol] + Phosphate [cytosol] + H+ [cytosol] + BET [cytosol] | several | 3.A.1.12.- | (WP_003234703.1 and WP_003234700.1 and WP_003246301.1) or WP_003246301.1 | -
rxn05579_c0: Glycine betaine transport via proton symport, reversible | H+ [extracellular space] + BET [extracellular space] <=> H+ [cytosol] + BET [cytosol] | several | 2.A.1.6.- | WP_015384403.1 | -
rxn05312_c0: Inorganic phosphate transporter | Phosphate [cytosol] + H+ [cytosol] => Phosphate [extracellular space] + H+ [extracellular space] | several | 2.A.20.-.- | WP_003232642.1 | -
rxn05663_c0: L-tryptophan transport in via proton symport | L-Tryptophan [extracellular space] + H+ [extracellular space] <=> L-Tryptophan [cytosol] + H+ [cytosol] | several | 2.A.3.1.- | WP_003233236.1 | -
rxn05559_c0: formate transport in via proton symport | Formate [extracellular space] + H+ [extracellular space] <=> Formate [cytosol] + H+ [cytosol] | several | - | WP_003229815.1 | -
rxn05209_c0: Proton sodium antiport | H+ [cytosol] + Na+ [extracellular space] <=> H+ [extracellular space] + Na+ [cytosol] | several | - | WP_015715673.1 or WP_124059098.1 or (WP_029317547.1 and (WP_015715673.1 or WP_124059098.1)) | -
rxn05572_c0: D-glucarate transport via proton symport, reversible | D-Glucarate [extracellular space] + H+ [extracellular space] <=> H+ [cytosol] + D-Glucarate [cytosol] | several | 2.A.3.1.- | WP_014475680.1 | -
rxn13892_c0: phosphonate-transporting ATPase | Phosphonate [extracellular space] + H2O [cytosol] + ATP [cytosol] => Phosphonate [cytosol] + ADP [cytosol] + Phosphate [cytosol] + H+ [cytosol] | several | 3.6.3.28, 7.3.2.2 | WP_217002520.1 | -
rxn05618_c0: manganese transport in via proton symport | Mn2+ [extracellular space] + H+ [extracellular space] => Mn2+ [cytosol] + H+ [cytosol] | several | 2.A.55.-.- | WP_041850718.1 | -
rxn08241_c0: cobalt (Co+2) transport via diffusion (extracellular to periplasm) | Co2+ [cytosol] <=> Co2+ [extracellular space] | several | - | WP_003233650.1 or WP_004399136.1 | -
rxn05504_c0: arsenobetaine transport in via ABC system | H2O [cytosol] + ATP [cytosol] + ARSENOBETAINE [extracellular space] => ADP [cytosol] + Phosphate [cytosol] + H+ [cytosol] + ARSENOBETAINE [cytosol] | several | - | WP_003234703.1 and WP_003234700.1 and WP_003246301.1 | -
rxn05613_c0: L-methionine S-oxide transport via ABC system | L-Methionine S-oxide [extracellular space] + H2O [cytosol] + ATP [cytosol] => ADP [cytosol] + Phosphate [cytosol] + H+ [cytosol] + L-Methionine S-oxide [cytosol] | several | - | WP_015251270.1 and (WP_021480560.1 or WP_264099600.1) | -
rxn05493_c0: Transport of a-ketoglutarate, extracellular | 2-Oxoglutarate [extracellular space] + H+ [extracellular space] <=> 2-Oxoglutarate [cytosol] + H+ [cytosol] | several | 2.A.1.6.- | WP_015383080.1 or WP_003246197.1 or WP_264099892.1 | -
rxn08715_c0: Mercury (Hg+2) ABC transporter (periplasm) | Hg2+ [cytosol] + H2O [cytosol] + ATP [cytosol] => Hg2+ [extracellular space] + ADP [cytosol] + Phosphate [cytosol] + H+ [cytosol] | several | - | WP_264099920.1 or WP_167408107.1 | -
rxn05551_c0: ethanolamine transport in/out via proton symport | Aminoethanol [extracellular space] + H+ [extracellular space] <=> H+ [cytosol] + Aminoethanol [cytosol] | several | 2.A.3.5.- | WP_003243423.1 | -
rxn05603_c0: D-malate transport in via proton symport | D-Malate [extracellular space] + H+ [extracellular space] <=> H+ [cytosol] + D-Malate [cytosol] | several | - | WP_014475862.1 | -
rxn05627_c0: nitrate transport in via proton symport | Nitrate [extracellular space] + H+ [extracellular space] <=> H+ [cytosol] + Nitrate [cytosol] | several | - | WP_264099346.1 or WP_003246358.1 | -
rxn09001_c0: Nitrate reductase (Ubiquinol-8) (periplasm) | 2 H+ [cytosol] + Nitrate [cytosol] + Ubiquinol-8 [cytosol] => H2O [cytosol] + 2 H+ [extracellular space] + Nitrite [cytosol] + Ubiquinone-8 [cytosol] | several | 1.7.99.4 | WP_264099452.1 or (WP_264099344.1 and WP_019712381.1 and WP_003242665.1 and WP_264099345.1) | -
rxn05313_c0: phosphate transport in/out via three Na+ symporter | Phosphate [extracellular space] + 3 Na+ [extracellular space] <=> Phosphate [cytosol] + 3 Na+ [cytosol] | several | 2.A.58.-.- | WP_003230019.1 | -
rxn08287_c0: cytochrome oxidase bd (menaquinol-8: 2 protons) (periplasm) | 0.5 O2 [cytosol] + 2 H+ [cytosol] + Menaquinol 8 [cytosol] => H2O [cytosol] + 2 H+ [extracellular space] + Menaquinone 8 [cytosol] | several | - | WP_003222512.1 or WP_046381291.1 or WP_003244559.1 or WP_003229073.1 or WP_003243795.1 | -
rxn05297_c0: GLUt2 | L-Glutamate [extracellular space] + H+ [extracellular space] <=> L-Glutamate [cytosol] + H+ [cytosol] | several | - | WP_003234847.1 or WP_003245579.1 or WP_003234847.1 | -
rxn05160_c0: monosaccharide-transporting ATPase | D-Ribose [extracellular space] + H2O [cytosol] + ATP [cytosol] => ADP [cytosol] + Phosphate [cytosol] + H+ [cytosol] + D-Ribose [cytosol] | several | 3.6.3.17 | WP_264099329.1 or WP_017696600.1 or WP_014478164.1 or WP_024572245.1 | -
rxn05201_c0: Hypoxanthine ion-coupled transport | HYXN [extracellular space] + H+ [extracellular space] <=> H+ [cytosol] + HYXN [cytosol] | several | - | WP_003229234.1 or WP_015252659.1 | -
rxn05192_c0: Crotono-betaine ABC transport | crotonobetaine [extracellular space] + H2O [cytosol] + ATP [cytosol] => crotonobetaine [cytosol] + ADP [cytosol] + Phosphate [cytosol] + H+ [cytosol] | several | - | WP_003234703.1 and WP_003234700.1 and WP_003246301.1 | -
rxn05656_c0: sulfoacetate transport via ABC system | Sulfoacetate [extracellular space] + H2O [cytosol] + ATP [cytosol] => ADP [cytosol] + Phosphate [cytosol] + H+ [cytosol] + Sulfoacetate [cytosol] | several | - | WP_029317518.1 or WP_010886451.1 or WP_015715548.1 | -
rxn05651_c0: sulfate transport in via proton symport | Sulfate [extracellular space] + H+ [extracellular space] <=> Sulfate [cytosol] + H+ [cytosol] | several | 2.A.53.-.- | WP_003228175.1 or WP_015252977.1 or WP_015252121.1 | -
rxn05223_c0: Biotin ABC transporter | BIOT [extracellular space] + H2O [cytosol] + ATP [cytosol] => ADP [cytosol] + Phosphate [cytosol] + H+ [cytosol] + BIOT [cytosol] | several | - | WP_003233151.1 or WP_029318475.1 | -
rxn05149_c0: ABC-type manganese permease complex | H2O [cytosol] + ATP [cytosol] + Mn2+ [extracellular space] => ADP [cytosol] + Phosphate [cytosol] + Mn2+ [cytosol] + H+ [cytosol] | several | 3.6.3.35, 3.A.1.15.-, 7.2.2.c | WP_251233283.1 and WP_088467347.1 and WP_003229060.1 and WP_264099167.1 | -
rxn05187_c0: Vitamin ABC transport | Vitamin B12 [extracellular space] + H2O [cytosol] + ATP [cytosol] => Vitamin B12 [cytosol] + ADP [cytosol] + Phosphate [cytosol] + H+ [cytosol] | several | - | WP_167408513.1 or WP_264099251.1 or WP_264099250.1 | -
rxn05621_c0: methanesulfonate transport via ABC system | methanesulfonate [extracellular space] + H2O [cytosol] + ATP [cytosol] => ADP [cytosol] + Phosphate [cytosol] + H+ [cytosol] + methanesulfonate [cytosol] | several | - | WP_029317518.1 or WP_010886451.1 or WP_015715548.1 | -
rxn05197_c0: Uracil permease | Uracil [extracellular space] + H+ [extracellular space] <=> H+ [cytosol] + Uracil [cytosol] | several | 2.A.40.-.- | WP_015483210.1 or WP_015483210.1 | -
rxn05155_c0: ATP phosphohydrolase (polar-amino-acid-importing) | H2O [cytosol] + ATP [cytosol] + L-Glutamine [extracellular space] => ADP [cytosol] + Phosphate [cytosol] + L-Glutamine [cytosol] + H+ [cytosol] | several | 3.6.3.21, 7.4.2.1 | WP_003246180.1 or WP_003245954.1 or WP_003229784.1 or WP_004398664.1 | -
rxn05206_c0: Potassium uptake | K+ [extracellular space] <=> K+ [cytosol] | several | 1.A.1.-.- | WP_264099570.1 or WP_003244994.1 | -
rxn05177_c0: thiamine transport via ABC system | Thiamin [extracellular space] + H2O [cytosol] + ATP [cytosol] => ADP [cytosol] + Phosphate [cytosol] + H+ [cytosol] + Thiamin [cytosol] | several | 7.6.2.p | WP_219144858.1 or WP_264099754.1 | -
rxn05593_c0: Myo-inositol transporter 1 | L-Inositol [extracellular space] + H+ [extracellular space] <=> H+ [cytosol] + L-Inositol [cytosol] | several | - | WP_038828964.1 or WP_264099506.1 or WP_264099864.1 or WP_264099387.1 | -
rxn10415_c0: L-cystine transport via ABC system | L-Cystine [extracellular space] + H2O [cytosol] + ATP [cytosol] <=> L-Cystine [cytosol] + ADP [cytosol] + Phosphate [cytosol] + H+ [cytosol] | several | 3.A.1.3.- | WP_015382752.1 or WP_003234541.1 or WP_024572165.1 or WP_004399112.1 or WP_015251465.1 or WP_003229383.1 or WP_003234543.1 or WP_017695743.1 | -
rxn08070_c0: Adenosylcobalamin transport via ABC system (periplasm) | Calomide [extracellular space] + H2O [cytosol] + ATP [cytosol] => ADP [cytosol] + Phosphate [cytosol] + H+ [cytosol] + Calomide [cytosol] | several | 3.6.3.33 | WP_264099251.1 or WP_264099250.1 or WP_167408513.1 | -
rxn08098_c0: D-alanyl-D-alanine (DalaDala) transport via ABC system (periplasm) | Ala-Ala [extracellular space] + H2O [cytosol] + ATP [cytosol] => ADP [cytosol] + Phosphate [cytosol] + H+ [cytosol] + Ala-Ala [cytosol] | several | 3.6.3.23 | WP_014476568.1 or WP_003245446.1 or WP_029727040.1 or WP_264099905.1 | -
rxn05319_c0: H2Ot5 | H2O [cytosol] => H2O [extracellular space] | several | - | - | -
rxn05195_c0: ATP phosphohydrolase (ferric-ion-transporting) | H2O [cytosol] + ATP [cytosol] + fe3 [extracellular space] => ADP [cytosol] + Phosphate [cytosol] + H+ [cytosol] + fe3 [cytosol] | several | 3.6.3.30, 7.2.2.e | - | -
rxn05468_c0: O2 transport via diffusion | O2 [extracellular space] <=> O2 [cytosol] | several | - | - | -
rxn05467_c0: CO2 transporter via diffusion | CO2 [extracellular space] <=> CO2 [cytosol] | several | - | - | -
rxn07917_c0: 1,2 diacylglycerol transport via flipping (periplasm to cytoplasm, n-C18:0) | 1,2-Diacyl-sn-glycerol dioctadecanoyl [extracellular space] => 1,2-Diacyl-sn-glycerol dioctadecanoyl [cytosol] | several | - | - | -
rxn29769_c0: TRANS-RXNAVI-26732 | H2O [cytosol] + ATP [cytosol] + Glycerol [extracellular space] => ADP [cytosol] + Phosphate [cytosol] + H+ [cytosol] + Glycerol [cytosol] | several | - | - | -
rxn08233_c0: Chloride/proton antiport | H+ [cytosol] + 2 Cl- [extracellular space] => H+ [extracellular space] + 2 Cl- [cytosol] | several | - | - | -
rxn10481_c0: Copper transport via ABC system | Cu2+ [extracellular space] + H2O [cytosol] + ATP [cytosol] => Cu2+ [cytosol] + ADP [cytosol] + Phosphate [cytosol] + H+ [cytosol] | several | - | WP_264099920.1 or WP_167408107.1 | -
rxn05528_c0: Copper-transporting ATPase | H2O [cytosol] + ATP [cytosol] + Cu2+ [cytosol] => ADP [cytosol] + Phosphate [cytosol] + Cu2+ [extracellular space] + H+ [cytosol] | several | 3.6.3.-, 3.6.3.4, 3.A.3.-.- | WP_264099920.1 or WP_167408107.1 | -
rxn05150_c0: zinc transport via ABC system | Zn2+ [extracellular space] + H2O [cytosol] + ATP [cytosol] => Zn2+ [cytosol] + ADP [cytosol] + Phosphate [cytosol] + H+ [cytosol] | several | 3.A.1.15.-, 7.2.2.s | WP_003246340.1 or WP_069322344.1 or WP_014475714.1 | -
rxn05315_c0: ZN2t4 | K+ [extracellular space] + Zn2+ [cytosol] + H+ [extracellular space] <=> K+ [cytosol] + Zn2+ [extracellular space] + H+ [cytosol] | several | - | WP_264099073.1 | -
rxn08475_c0: iron (II) transport via diffusion (extracellular to periplasm) | Fe2+ [cytosol] <=> Fe2+ [extracellular space] | several | - | WP_264099923.1 | -
rxn08473_c0: Transport of Fe2+ | H+ [extracellular space] + Fe2+ [extracellular space] => H+ [cytosol] + Fe2+ [cytosol] | several | - | - | -
rxn05225_c0: glucose/mannose:H+ permease | D-Mannose [cytosol] + D-Glucose [extracellular space] + H+ [cytosol] <=> D-Glucose [cytosol] + H+ [extracellular space] + D-Mannose [extracellular space] | several | - | WP_041335551.1 | -
rxn05611_c0: D-mannose transport in via proton symport | H+ [extracellular space] + D-Mannose [extracellular space] <=> H+ [cytosol] + D-Mannose [cytosol] | several | - | WP_041335551.1 | -
rxn05616_c0: magnesium transport in/out via permease (no H+) | Mg [cytosol] <=> Mg [extracellular space] | several | 1.A.35.-.- | WP_003233650.1 or WP_004399136.1 | -
rxn08924_c0: Mg2+-importing ATPase | H2O [cytosol] + ATP [cytosol] + Mg [extracellular space] => ADP [cytosol] + Phosphate [cytosol] + H+ [cytosol] + Mg [cytosol] | several | 3.6.3.2, 7.2.2.m | - | -
rxn08921_c0: magnesium (Mg+2) transport in/out via proton antiport (periplasm) | 2 H+ [cytosol] + Mg [extracellular space] => 2 H+ [extracellular space] + Mg [cytosol] | several | - | - | -
rxn10043_c0: cytochrome-c oxidase (H+/e- = 2) | 0.5 O2 [cytosol] + 6 H+ [cytosol] + 2 Cytochrome c2+ [cytosol] => H2O [cytosol] + 4 H+ [extracellular space] + 2 Cytochrome c3+ [cytosol] | several | 1.9.3.1 | WP_003232245.1 and WP_014663859.1 and WP_003232244.1 | -
rxn10044_c0: cytochrome-c reductase (menaquinol 7: 3 protons) | mql7 [cytosol] + H+ [cytosol] + 2 Cytochrome c3+ [cytosol] <=> Menaquinone 7 [cytosol] + 3 H+ [extracellular space] + 2 Cytochrome c2+ [cytosol] | several | 1.10.2.2 | WP_003225560.1 and WP_003230627.1 and WP_004398051.1 | -
rxn14424_c0: cytochrome-aa oxidase (2 protons translocated) | cytochrome-aa-red [cytosol] + 0.5 O2 [cytosol] + 4 H+ [cytosol] => cytochrome-aa-ox [cytosol] + H2O [cytosol] + 2 H+ [extracellular space] | several | - | - | -
rxn14423_c0: cytochrome-aa reductase (menaquinol: 2 protons) | Menaquinol 8 [cytosol] + cytochrome-aa-ox [cytosol] => 2 H+ [extracellular space] + Menaquinone 8 [cytosol] + cytochrome-aa-red [cytosol] | several | - | - | -